Androgen and estrogen synthesis and metabolism in Homo sapiens
Subsystem of Recon3D (draeger-lab/ModelPolisher), a genome-scale metabolic model of Homo sapiens. It holds 26 reactions and 46 genes.

reaction | equation | compartment | EC | gene rule | PMID
RE1587C: Quinine 3-Monooxygenase | Oxygen + H+ + NADPH + Estrone -> H2O + NADP+ + 2-Hydroxyestrone | cytosol | 1.14.13.67 | - | 1449532, 9380738
RE1630C: Catechol O-Methyltransferase | S-Adenosyl-L-Methionine + 2-Hydroxyestrone <-> H+ + S-Adenosyl-L-Homocysteine + 2-Methoxyestrone | cytosol | 2.1.1.6 | - | 11559542, 9380738
RE2386C: Catechol O-Methyltransferase | S-Adenosyl-L-Methionine + 2-Hydroxyestradiol <-> H+ + S-Adenosyl-L-Homocysteine + 2-Methoxyestradiol-17Beta | cytosol | 2.1.1.6 | - | 11559542
RE1632C: Quinine 3-Monooxygenase | Oxygen + H+ + NADPH + Estradiol -> H2O + NADP+ + 4-Hydroxyestradiol | cytosol | 1.14.13.67 | - | 1449532, 9380738
HMR_2088: Peroxidase | 2 H2O + 17Beta-Estradiol-3,4-Semiquinone <-> Hydrogen Peroxide + 4-Hydroxyestradiol | cytosol | 1.11.1.7, 1.11.1.8, 1.11.2.2 | MPO or TPO or PRDX6 or LPO or EPX | -
RE2235C: Unspecific Monooxygenase | Oxygen + H+ + NADPH + Estrone -> H2O + NADP+ + 16Alpha-Hydroxyestrone | cytosol | 1.14.14.1 | - | 10337002, 12038704
RE2235R: Unspecific Monooxygenase | Oxygen + H+ + NADPH + Estrone -> H2O + NADP+ + 16Alpha-Hydroxyestrone | endoplasmic reticulum | 1.14.14.1 | CYP1A1 or CYP1A2 or CYP2E1 or CYP3A4 or CYP2C8 or CYP2D6 or CYP2A6 or CYP19A1 or CYP2C9 or CYP4B1 or CYP2B6 or CYP3A5 or CYP2A7 or CYP3A7 or CYP2F1 or CYP2C18 or CYP2J2 or CYP4F8 or CYP1B1 or CYP2A13 or CYP4Z1 or CYP4X1 or CYP2S1 or CYP3A43 or CYP4F11 or CYP4F12 | 10337002, 12038704
RE3013C: Unspecific Monooxygenase | Oxygen + H+ + NADPH + Estradiol -> H2O + NADP+ + 2-Hydroxyestradiol | cytosol | 1.14.14.1 | - | 9380738
RE3108C: 3Alpha-Hydroxysteroid 3-Dehydrogenase (Si-Specific) | NADP+ + 5Alpha-Androstane-3Alpha,17Beta-Diol <-> H+ + NADPH + 17Beta-Hydroxy-5Alpha-Androstan-3-One | cytosol | 1.1.1.50 | - | 10487690, 11134149
RE3218C: Steryl-Sulfatase | H+ + 17Beta-Hydroxy-5Alpha-Androstan-3-One + Sulfate <-> H2O + 5Alpha-Dihydrotestosterone Sulfate | cytosol | 3.1.6.2 | STS | 11886493
HMR_1944: Steroid 17Alpha-Monooxygenase | Oxygen + H+ + NADPH + Pregnenolone -> H2O + NADP+ + 17Alpha-Hydroxypregnenolone | cytosol | 1.14.99.9 | CYP17A1 | 10406467
HMR_1958: 17Alpha-Hydroxypregnenolone Acetaldehyde-Lyase | Oxygen + 2 H+ + 2 NADPH + 17Alpha-Hydroxypregnenolone -> 2 H2O + 2 NADP+ + Acetaldehyde + 3Beta-Hydroxyandrost-5-En-17-One | cytosol | 4.1.2.30 | CYP17A1 | 10406467, 9536209
HMR_1967: 3Beta-Hydroxy-Delta5-Steroid Dehydrogenase | NAD+ + 3Beta-Hydroxyandrost-5-En-17-One -> H+ + NADH + Androst-5-Ene-3,17-Dione | cytosol | 1.1.1.145 | HSD3B1 or HSD3B2 | -
HMR_1970: Steroid Delta-Isomerase | H+ + NAD+ + Androst-5-Ene-3,17-Dione -> NADH + Androst-4-Ene-3,17-Dione | cytosol | 5.3.3.1 | HSD3B1 or HSD3B2 | 2243100, 9536209
HMR_2014: Delta4-3-Oxosteroid 5Beta-Reductase | H+ + NADPH + Androst-4-Ene-3,17-Dione <-> NADP+ + 5Alpha-Androstane-3,17-Dione | cytosol | 1.3.1.3, 1.3.99.6 | AKR1D1 | -
HMR_2016: 3 (Or 17)Alpha-Hydroxysteroid Dehydrogenase | H+ + NADH + 5Alpha-Androstane-3,17-Dione -> NAD+ + Androsterone | cytosol | 1.1.1.209, 1.1.1.213, 1.1.1.50 | AKR1C2 or AKR1C1 or AKR1C3 or AKR1C4 | -
RE3220C: Steryl-Sulfatase | H+ + Androsterone + Sulfate <-> H2O + Androsterone Sulfate | cytosol | 3.1.6.2 | STS | 2969800
HMR_2018: 3 (Or 17)Alpha-Hydroxysteroid Dehydrogenase | H+ + NADPH + 5Alpha-Androstane-3,17-Dione -> NADP+ + Androsterone | cytosol | 1.1.1.209, 1.1.1.213, 1.1.1.50 | AKR1C2 or AKR1C1 or AKR1C3 or AKR1C4 | -
HMR_1962: Alcohol Sulfotransferase | 3'-Phosphoadenylyl Sulfate + 17Alpha-Hydroxypregnenolone -> H+ + Adenosine 3,5-Bismonophosphate + 17Alpha-Hydroxypregnenolone Sulfate | cytosol | 2.8.2.2 | SULT2B1 | 1606923, 10049998
HMR_1982: 3Beta-Hydroxy-Delta5-Steroid Dehydrogenase | NAD+ + 17Alpha-Hydroxypregnenolone -> H+ + NADH + Pregn-5-Ene-3,20-Dione-17-Ol | cytosol | 1.1.1.145 | HSD3B1 or HSD3B2 | 2243100, 2770297, 1944309, 12832414
HMR_1983: Steroid Delta-Isomerase | Pregn-5-Ene-3,20-Dione-17-Ol -> 17Alpha-Hydroxyprogesterone | cytosol | 5.3.3.1 | HSD3B1 or HSD3B2 | 2243100
HMR_1968: 3Beta-Hydroxy-Delta5-Steroid Dehydrogenase | NAD+ + 3Beta-Hydroxyandrost-5-En-17-One -> H+ + NADH + Androst-5-Ene-3,17-Dione | endoplasmic reticulum | 1.1.1.145 | HSD3B1 or HSD3B2 | -
HMR_1971: Steroid Delta-Isomerase | H+ + NAD+ + Androst-5-Ene-3,17-Dione -> NADH + Androst-4-Ene-3,17-Dione | endoplasmic reticulum | 5.3.3.1 | HSD3B1 or HSD3B2 | 2243100, 9536209
HMR_1976: 3-Oxo-5Alpha-Steroid 4-Dehydrogenase (NADP+) | H+ + NADPH + Testosterone -> NADP+ + 17Beta-Hydroxy-5Alpha-Androstan-3-One | cytosol | 1.3.1.22 | SRD5A2 or SRD5A3 or SRD5A1 | 2339109, 1944596, 9208814, 17986282, 9536209
HMR_2029: Unspecific Monooxygenase | Oxygen + 2 H+ + Testosterone -> H2O + W Hydroxy Testosterone | cytosol | 1.14.14.1 | CYP3A43 or CYP2D6 or CYP3A5 or CYP2C18 or CYP2E1 or CYP2J2 or CYP19A1 or CYP1B1 or CYP2C9 or CYP2C8 or CYP1A1 or CYP1A2 or CYP4B1 or CYP2U1 or CYP3A4 or CYP3A7 or CYP2C19 or CYP2S1 or CYP4F11 or CYP4Z1 or CYP4F12 or CYP4X1 or CYP4F8 or CYP2B6 or CYP2F1 or CYP2A13 or CYP2A7 or CYP2A6 | -
HMR_2089: Peroxidase | 2 H2O + 17Beta-Estradiol-3,4-Semiquinone <-> Hydrogen Peroxide + 4-Hydroxyestradiol | lysosome | 1.11.1.7, 1.11.1.8, 1.11.2.2 | MPO or TPO or PRDX6 or LPO or EPX | -